997873.77 (emmamglass/PATHGENN): Butanoate metabolism
Organism: Bacteroides caccae CL03T12C61
3 reactions and 4 genes.
The model file names no subsystems; reactions are grouped by the subsystem or pathway that their identifiers have in BiGG, VMH, KEGG or MetaCyc, so a group may be only a fragment of its pathway.
Identifiers like bth:BT_2551 are KEGG genes, often of other species, which seem to stand in for this genome's matching genes.

1. Butanoyl-Coa:Phosphate Butanoyltransferase, EC 2.3.1.19
   Phosphate + Butyryl-CoA <-> Butanoylphosphate + CoA  (cytosol)
   Genes: bth:BT_2551 or gem:GM21_1110

2. Atp:Butanoate 1-Phosphotransferase, EC 2.7.2.7
   Butyrate + ATP <-> ADP + Butanoylphosphate  (cytosol)
   Genes: bcac:CGC64_01355

3. (E)-Glutaconate CoA-transferase, EC 2.8.3.12
   (S)-2-Hydroxyglutarate + Acetyl-CoA <-> 2-Hydroxyglutaryl-CoA + Acetate  (cytosol)
   Genes: acou:A5CBH24_21700